Organism: Rattus norvegicus
Category: Metabolic

## Description
A triglyceride (TG, triacylglycerol, TAG, or triacylglyceride) is an ester derived from glycerol and three fatty acids. Triglycerides are the main constituents of body fat in humans and other animals, as well as vegetable fat. They are also present in the blood to enable the bidirectional transference of adipose fat and blood glucose from the liver, and are a major component of human skin oils (Wikipedia). De novo biosynthesis of triglycerides is also known as the phosphatidic acid pathway, and it is mainly associated with the liver and adipose tissue. All membrane-localized enzymes are coloured dark green in the image. First, dihydroxyacetone phosphate (or glycerone phosphate) from glycolysis is used by the cytosolic enzyme glycerol-3-phosphate dehydrogenase [NAD(+)] to synthesize sn-glycerol 3-phosphate. Second, the mitochondrial outer membrane enzyme glycerol-3-phosphate acyltransferase esterifies an acyl-group to the sn-1 position of sn-glycerol 3-phosphate to form 1-acyl-sn-glycerol 3-phosphate (lysophosphatidic acid or LPA). The next three steps are localized to the endoplasmic reticulum membrane. The enzyme 1-acyl-sn-glycerol-3-phosphate acyltransferase converts LPA into phosphatidic acid (1,2-diacyl-sn-glycerol 3-phosphate) by esterifying an acyl-group to the sn-2 position of the glycerol backbone. Next, magnesium-dependent phosphatidate phosphatase catalyzes the conversion of phosphatidic acid into diacylglycerol. Last, the enzyme diacylglycerol O-acyltransferase synthesizes triacylglycerol from diacylglycerol and a fatty acyl-CoA.

## Steps
1. NADH + Dihydroxyacetone phosphate + Hydrogen Ion => NAD + Glycerol 3-phosphate; catalysed by Glycerol-3-phosphate dehydrogenase [NAD(+)], cytoplasmic (Gpd1l)
2. Pentadecanoyl-CoA + Glycerol 3-phosphate => Coenzyme A + LPA(15:0/0:0); catalysed by Glycerol-3-phosphate acyltransferase 2, mitochondrial (Gpat2)
3. Transport: LPA(15:0/0:0) [Mitochondrial Outer Membrane] => LPA(15:0/0:0) [Endoplasmic Reticulum Membrane]
4. Eicosapentaenoyl-CoA + LPA(15:0/0:0) => Coenzyme A + PA(15:0/20:5(5Z,8Z,11Z,14Z,17Z)); catalysed by 1-acylglycerol-3-phosphate O-acyltransferase 1
5. Water + PA(15:0/20:5(5Z,8Z,11Z,14Z,17Z)) => DG(15:0/20:5(5Z,8Z,11Z,14Z,17Z)/0:0) + Phosphate; catalysed by Lipin 2
6. DG(15:0/20:5(5Z,8Z,11Z,14Z,17Z)/0:0) + Adrenoyl-CoA => Coenzyme A + TG(15:0/20:5(5Z,8Z,11Z,14Z,17Z)/22:4(7Z,10Z,13Z,16Z)); catalysed by Diacylglycerol O-acyltransferase (Dgat1)

## Linked pathways
Glycolysis via Dihydroxyacetone phosphate

## Proteins
Glycerol-3-phosphate dehydrogenase [NAD(+)] (Gpd1l, D3ZAP9); Glycerol-3-phosphate acyltransferase 2, mitochondrial (Gpat2, D3ZI76); 1-acylglycerol-3-phosphate O-acyltransferase 1; Lipin 2; Diacylglycerol O-acyltransferase 1 (Dgat1, Q9ERM3)

## Metabolites
Adrenoyl-CoA; Coenzyme A; DG(15:0/20:5(5Z,8Z,11Z,14Z,17Z)/0:0); Dihydroxyacetone phosphate; Eicosapentaenoyl-CoA; Glycerol 3-phosphate; Hydrogen Ion; LPA(15:0/0:0); NAD; NADH; PA(15:0/20:5(5Z,8Z,11Z,14Z,17Z)); Pentadecanoyl-CoA; Phosphate; TG(15:0/20:5(5Z,8Z,11Z,14Z,17Z)/22:4(7Z,10Z,13Z,16Z)); Water

Pathway: De Novo Triacylglycerol Biosynthesis TG(15:0/20:5(5Z,8Z,11Z,14Z,17Z)/22:4(7Z,10Z,13Z,16Z)) (SMP0089083, PW090102)